AGORA 1.03 Abiotrophia defectiva ATCC 49176, a genome-scale metabolic model of Abiotrophia defectiva ATCC 49176: subsystems with one or two reactions

Aminobenzoate degradation
- 4-nitrophenyl phosphate(2-) + H2O => H+ + phosphate + 4-Hydroxynitrobenzene, p-Nitrophenol in the cytosol. 4-Nitrophenyl phosphate phosphohydrolase, encoded by 592010.4.peg.380.

Methane metabolism
- D-arabino-6-Phospho-hex-3-ulose <=> D-Fructose 6-phosphate in the cytosol. 6-phospho-3-hexuloisomerase, encoded by 592010.4.peg.1241 or 592010.4.peg.2337.

beta-Alanine metabolism
- 4-Aminobutanal + H2O + NAD+ => 4-Aminobutanoate + 2 H+ + NADH in the cytosol. Aminobutyraldehyde Dehydrogenase (EC 1.2.1.-, 1.2.1.19, 1.2.1.3), encoded by 592010.4.peg.2503.
- 4-Aminobutanal + H2O + NADP+ <=> 4-Aminobutanoate + 2 H+ + NADPH in the cytosol. 4-Aminobutyraldehyde:nad[c]+ oxidoreductase, encoded by 592010.4.peg.2503.

Fatty acid oxidation
- acyl carrier protein + Acetyl-CoA <=> Acetyl-ACP + CoA in the cytosol. Acetyl Coenzyme A Acp Transacylase (EC 2.3.1.-, 2.3.1.179, 2.3.1.180), encoded by 592010.4.peg.2652 and 592010.4.peg.2656.
- acyl carrier protein + Malonyl-CoA <=> CoA + Malonyl-[acyl-carrier protein] in the cytosol. Malonyl Coenzyme A-Acp Transacylase (EC 2.3.1.-, 2.3.1.0, 2.3.1.39), encoded by 592010.4.peg.2654.

Glutathione metabolism
- L-cysteinylglycine + H2O => L-cysteine + Glycine in the cytosol. Alanyl Aminopeptidase (Cys-Gly) (EC 3.4.11.1, 3.4.11.2, 3.4.11.23), encoded by (592010.4.peg.618 or 592010.4.peg.2981) or (592010.4.peg.1612 or 592010.4.peg.1004).
- L-cysteinylglycine + L-glutamate(1-) => Reduced glutathione + H2O in the cytosol. Gamma-glutamyltransferase, no gene assigned.

Biotin metabolism
- Holocarboxylase (biotin covalent bound to Lys residue of apoC) + ATP + Bicarbonate => ADP + Carboxybiotin-carboxyl-carrier protein + H+ + phosphate in the cytosol. biotin-carboxyl-carrier-protein:carbon-dioxide ligase (ADP-forming), encoded by 592010.4.peg.2659 and 592010.4.peg.2562 and unknown gene and 592010.4.peg.2660.

Heme synthesis
- Coproporphyrinogen III + 2 H+ + O2 => 2 CO2 + 2 H2O + Protoporphyrinogen IX in the cytosol. Coproporphyrinogen Oxidase (O2 Required) (EC 1.3.3.3), encoded by 592010.4.peg.170.

Nucleotide sugar metabolism
- dTTP + D-Glucose 1-phosphate + H+ => dTDP-glucose(2-) + Diphosphate in the cytosol. Glucose-1-Phosphate Thymidylyltransferase (EC 2.7.7.24), encoded by 592010.4.peg.268.
- dTDP-glucose(2-) => dTDP-4-dehydro-6-deoxy-alpha-D-glucose(2-) + H2O in the cytosol. DTDPglucose 4, 6-Dehydratase (EC 4.2.1.46), encoded by 592010.4.peg.780.

Lipopolysaccharide biosynthesis
- phosphate + Sucrose <=> D-Fructose + D-Glucose 1-phosphate in the cytosol. Glucosyltransferase IV, reversible, encoded by 592010.4.peg.2826.
- dTDP-4-dehydro-6-deoxy-L-mannose(2-) + H+ + NADPH <=> dTDP-L-rhamnose + NADP+ in the cytosol. dTDP-4-dehydrorhamnose reductase, reversible, encoded by 592010.4.peg.781.

tRNA Charging
- ATP + L-glutamate(1-) + tRNA (Glu) => AMP + L-Glutamyl-tRNA(Glu) + Diphosphate in the cytosol. Glutamyl-tRNA synthetase (EC 6.1.1, 6.1.1.17, 6.1.1.24), encoded by 592010.4.peg.1326.

Stickland reaction
- glycine betaine + 2 H+ + NADH + phosphate => Acetyl phosphate + H2O + NAD+ + trimethylamine in the cytosol. Betaine reductase, no gene assigned.
- Glycine + 2 H+ + NADH + phosphate => Acetyl phosphate + H2O + NAD+ + Ammonium in the cytosol. Glycine reductase, no gene assigned.

Miscellaneous
- CO2 + H2O <=> H+ + Bicarbonate in the cytosol. Carboxylic Acid Dissociation, no gene assigned.

Naphthalene degradation
- 2-Methylnaphthalene + Fumarate => Naphthyl-2-methyl-succinic acid in the cytosol. Spore photoproduct lyase (EC 4.1.99.-), encoded by 592010.4.peg.810.

Oxidative phosphorylation
- H2O + Diphosphate => H+ + 2 phosphate in the cytosol. Inorganic Diphosphatase (EC 3.6.1.1), encoded by 592010.4.peg.783.

Biosynthesis of siderophore group nonribosomal peptides
- Isochorismate => pyruvate + Salicylic acid, o-Hydroxybenzoic acid in the cytosol. Isochorismate pyruvate-lyase (salicylate-forming), encoded by 592010.4.peg.810.

Selenoamino acid metabolism
- ATP + H2O + Selenide => AMP + phosphate + Selenophosphate in the cytosol. Selenophosphate Synthase (EC 2.7.9.3), encoded by 592010.4.peg.2741.

ROS detoxification
- 2 H+ + 2 superoxide => Hydrogen peroxide + O2 in the cytosol. Superoxide Dismutase (EC 1.15.1.1), encoded by 592010.4.peg.2445.
- Hydrogen peroxide + Reduced thioredoxin => 2 H2O + Oxidized thioredoxin in the cytosol. hydrogen peroxide reductase (thioredoxin) (EC 1.11.1.15, 1.11.1.16), encoded by 592010.4.peg.2750 or 592010.4.peg.1799 or 592010.4.peg.830.

Others
- H2O + Peptide-L-methionine + Oxidized thioredoxin <=> Peptide-L-methionine (R)-S-oxide + Reduced thioredoxin in the cytosol. Peptide-methionine thioredoxin-disulfide S-oxidoreductase, encoded by 592010.4.peg.1657.

Sulfur metabolism
- H+ + NADPH + Oxidized thioredoxin <=> NADP+ + Reduced thioredoxin in the cytosol. Thioredoxin reductase (EC 1.8.1.9), encoded by 592010.4.peg.2751 or 592010.4.peg.1798.